1930012.0 (lanl/friendlyNets): Galactose metabolism
Organism: Christensenellaceae bacterium Phil1
11 reactions and 6 genes.
The model file names no subsystems; reactions are grouped by the subsystem or pathway that their identifiers have in BiGG, VMH, KEGG or MetaCyc, so a group may be only a fragment of its pathway.

1. ATP:D-tagatose-6-phosphate 1-phosphotransferase, EC 2.7.1.11, 2.7.1.144, 2.7.1.56
   D-Tagatose 6-phosphate + ATP -> D-Tagatose 1,6-biphosphate + ADP + H+  (cytosol)
   Genes: MCI7530342.1

2. UDPglucose 4-epimerase, EC 5.1.3.2
   UDP-glucose <-> UDP-galactose  (cytosol)
   Genes: MCI7530326.1

3. UDPglucose:alpha-D-galactose-1-phosphate uridylyltransferase, EC 2.7.7.12
   UDP-glucose + D-Galactose 1-phosphate <-> UDP-galactose + Glucose-1-phosphate  (cytosol)
   Genes: MCI7530139.1

4. N-Acetyl-D-galactosamine 6-phosphate amidohydrolase, EC 3.5.1.25
   N-Acetyl-D-galactosamine 6-phosphate + H2O <-> D-Galactosamine 6-phosphate + Acetate  (cytosol)
   Genes: MCI7530288.1

5. a-galactosidase (stachyose), EC 3.2.1.22
   Stachyose + H2O -> Galactose + Melitose  (cytosol)
   Genes: MCI7530167.1

6. melibiose galactohydrolase, EC 3.2.1.22
   H2O + Melibiose <-> D-Glucose + Galactose  (cytosol)
   Genes: MCI7530167.1

7. ATP:D-galactose 1-phosphotransferase, EC 2.7.1.6
   ATP + Galactose -> ADP + H+ + D-Galactose 1-phosphate  (cytosol)
   Genes: MCI7530138.1

8. UTP:alpha-D-galactose-1-phosphate uridylyltransferase, EC 2.7.7.10
   D-Galactose 1-phosphate + UTP -> PPi + UDP-galactose  (cytosol)
   Genes: MCI7530139.1

9. Raffinose galactohydrolase, EC 3.2.1.22
   Melitose + H2O -> Sucrose + Galactose  (cytosol)
   Genes: MCI7530167.1

10. rxn03838, EC 3.2.1.22
   Manninotriose + H2O -> Galactose + Melibiose  (cytosol)
   Genes: MCI7530167.1

11. ATP:D-galactose 1-phosphotransferase, EC 2.7.1.6
   alpha-D-Galactose + ATP -> ADP + H+ + D-Galactose 1-phosphate  (cytosol)